iJB785 (SophiaSantos/DesignOptimizationMicrobialCommunities): Transport, Outer Membrane Porin
Organism: Synechococcus elongatus PCC 7942 = FACHB-805
28 reactions and 1 gene.
The model file names no subsystems; reactions are grouped by the subsystem or pathway that their identifiers have in BiGG, VMH, KEGG or MetaCyc, so a group may be only a fragment of its pathway.

- L-Leucine [extra Cellular] ⇌ L-Leucine [periplasm]. L-leucine transport via diffusion (extracellular to periplasm), no gene assigned.
- Copper [extra Cellular] ⇌ Copper [periplasm]. Copper (Cu+2) transport via diffusion (extracellular to periplasm), no gene assigned.
- Oxygen [extra Cellular] ⇌ Oxygen [periplasm]. Oxygen transport via diffusion (extracellular to periplasm), no gene assigned.
- L-Arginine [extra Cellular] ⇌ L-Arginine [periplasm]. L-arginine transport via diffusion (extracellular to periplasm), no gene assigned.
- Nitrite [extra Cellular] ⇌ Nitrite [periplasm]. Nitrite transport via diffusion (extracellular to periplasm), no gene assigned.
- Cyanate [extra Cellular] ⇌ Cyanate [periplasm]. Cyanate transport via diffusion (extracellular to periplasm), no gene assigned.
- Fe2+ [extra Cellular] ⇌ Fe2+ [periplasm]. Iron (II) transport via diffusion (extracellular to periplasm), no gene assigned.
- Potassium [extra Cellular] ⇌ Potassium [periplasm]. Potassium transport via diffusion (extracellular to periplasm), no gene assigned.
- Cobalt ion [extra Cellular] ⇌ Cobalt ion [periplasm]. Cobalt (Co+2) transport via diffusion (extracellular to periplasm), no gene assigned.
- Sodium [extra Cellular] ⇌ Sodium [periplasm]. Sodium transport via diffusion (extracellular to periplasm), no gene assigned.
- Nickel [extra Cellular] ⇌ Nickel [periplasm]. Nickel transport via diffusion (extracellular to periplasm), no gene assigned.
- Methanol [periplasm] ⇌ Methanol [extra Cellular]. Methanol transport via diffusion (extracellular to periplasm), no gene assigned.
- ammonium ion [extra Cellular] ⇌ ammonium ion [periplasm]. Ammonia transport via diffusion (extracellular to periplasm), no gene assigned.
- Manganese [extra Cellular] ⇌ Manganese [periplasm]. Manganese (Mn+2) transport via diffusion (extracellular to periplasm), no gene assigned.
- H2O [extra Cellular] ⇌ H2O [periplasm]. H2O transport via diffusion (extracellular to periplasm), no gene assigned.
- Orthophosphate [extra Cellular] ⇌ Orthophosphate [periplasm]. Phosphate transport via diffusion (extracellular to periplasm), no gene assigned.
- L-Glutamine [extra Cellular] ⇌ L-Glutamine [periplasm]. L-glutamine transport via diffusion (extracellular to periplasm), no gene assigned.
- Magnesium [extra Cellular] ⇌ Magnesium [periplasm]. Magnesium (Mg+2) transport via diffusion (extracellular to periplasm), encoded by Synpcc7942_1371.
- Calcium [extra Cellular] ⇌ Calcium [periplasm]. Calcium (Ca+2) transport via diffusion (extracellular to periplasm) (EC 3.6.3.8), no gene assigned.
- Sulfate [extra Cellular] ⇌ Sulfate [periplasm]. Sulfate transport via diffusion (extracellular to periplasm), no gene assigned.
- Nitrate [extra Cellular] ⇌ Nitrate [periplasm]. Nitrate transport via diffusion (extracellular to periplasm), no gene assigned.
- Spermidine [extra Cellular] ⇌ Spermidine [periplasm]. Spermidine transport via diffusion (extracellular to periplasm), no gene assigned.
- Fe3+ [extra Cellular] ⇌ Fe3+ [periplasm]. Iron (III) transport via diffusion (extracellular to periplasm), no gene assigned.
- Molybdate [extra Cellular] ⇌ Molybdate [periplasm]. Molybdate transport via diffusion (extracellular to periplasm), no gene assigned.
- Putrescine [extra Cellular] ⇌ Putrescine [periplasm]. Putrescine transport via diffusion (extracellular to periplasm), no gene assigned.
- Zinc [extra Cellular] ⇌ Zinc [periplasm]. Zinc (Zn+2) transport via diffusion (extracellular to periplasm), no gene assigned.
- H+ [extra Cellular] ⇌ H+ [periplasm]. Proton transport via diffusion (extracellular to periplasm), no gene assigned.
- CO2 [extra Cellular] ⇌ CO2 [periplasm]. CO2 transport via diffusion (extracellular to periplasm), no gene assigned.